AGORA2 Escherichia coli DEC14D: Phenylpropanoid biosynthesis
Organism: Escherichia coli DEC14D
4 reactions and 2 genes.

reaction | equation | compartment | EC | gene rule | PMID
CALDHOR: Coniferyl aldehyde:NADP oxidoreductase | Coniferaldehyde + Water + Nicotinamide adenine dinucleotide phosphate ⇌ Ferulate + 2 proton + Nicotinamide adenine dinucleotide phosphate - reduced | cytosol | - | WP_000173200.1 or BE27_RS17115 | -
CALDOR: Coniferyl aldehyde:NAD oxidoreductase | Coniferaldehyde + Water + Nicotinamide adenine dinucleotide ⇌ Ferulate + 2 proton + Nicotinamide adenine dinucleotide - reduced | cytosol | - | BE27_RS17115 or WP_000173200.1 | -
SALDOR: sinapoyl aldehyde:NADP oxidoreductase | Water + Nicotinamide adenine dinucleotide phosphate + Sinapaldehyde ⇌ 2 proton + Nicotinamide adenine dinucleotide phosphate - reduced + Sinapate | cytosol | - | WP_000173200.1 or BE27_RS17115 | -
SPLALDOR: sinapoyl aldehyde:NAD oxidoreductase | Water + Nicotinamide adenine dinucleotide + Sinapaldehyde ⇌ 2 proton + Nicotinamide adenine dinucleotide - reduced + Sinapate | cytosol | - | WP_000173200.1 or BE27_RS17115 | -